AGORA2 Acinetobacter baumannii NIPH 146: ROS detoxification
Organism: Acinetobacter baumannii NIPH 146
3 reactions and 9 genes.

1. Superoxide Dismutase (SPODM), EC 1.15.1.1
   2 H+ + 2 superoxide -> Hydrogen peroxide + O2  (cytosol)
   Genes: F979_RS19685 or F979_RS04850

2. hydrogen peroxide reductase (thioredoxin) (THIORDXi), EC 1.11.1.7
   Hydrogen peroxide + Reduced thioredoxin -> 2 H2O + Oxidized thioredoxin  (cytosol)
   Genes: F979_RS09780 or F979_RS22335

3. Hydrogen-Peroxide:Hydrogen-Peroxide Oxidoreductase Ec:1.11.1.6 (r0010)
   2 Hydrogen peroxide -> 2 H2O + O2  (cytosol)
   Genes: F979_RS15895 or F979_RS13650 or F979_RS13975 or F979_RS08890 or F979_RS16550